One subsystem of Staphylococcus aureus subsp. aureus N315 (matthiaskoenig/cy3sbml), a genome-scale metabolic model of Staphylococcus aureus subsp. aureus N315: 27 reactions and 20 genes.
The model file names no subsystems; reactions are grouped by the subsystem or pathway that their identifiers have in BiGG, VMH, KEGG or MetaCyc, so a group may be only a fragment of its pathway.

1. adenosylmethionine decarboxylase, EC 4.1.1.50
   H+ + S-Adenosyl-L-methionine <-> CO2 + S-Adenosylmethioninamine  (cytosol)

2. spermidine synthase, EC 2.5.1.16
   S-Adenosylmethioninamine + Putrescine -> H+ + Spermidine + 5-Methylthioadenosine  (cytosol)

3. methylthioadenosine nucleosidase, EC 3.2.2.16, 3.2.2.9
   H2O + 5-Methylthioadenosine -> Adenine + 5-Methylthio-D-ribose  (cytosol)
   Genes: SA_RS08050

4. 5-methylthioribose kinase, EC 2.7.1.100
   5-Methylthio-D-ribose + ATP -> H+ + ADP + 5-Methylthio-5-deoxy-D-ribose 1-phosphate  (cytosol)

5. 5-methylthioribose-1-phosphate isomerase, EC 5.3.1.23
   5-Methylthio-5-deoxy-D-ribose 1-phosphate <-> 5-Methylthio-5-deoxy-D-ribulose 1-phosphate  (cytosol)

6. 5-Methylthio-5-deoxy-D-ribulose 1-phosphate dehydratase, EC 4.2.1.109
   5-Methylthio-5-deoxy-D-ribulose 1-phosphate -> H2O + 2,3-diketo-5-methylthio-1-phosphopentane  (cytosol)

7. 2,3-diketo-5-methylthio-1-phosphopentane degradation reaction
   H2O + O2 + 2,3-diketo-5-methylthio-1-phosphopentane -> Phosphate + 2-keto-4-methylthiobutyrate + 2 H+ + Formate  (cytosol)

8. 2-keto-4-methylthiobutyrate transamination, EC 2.6.1.5, 2.6.1.57
   L-Glutamate + 2-keto-4-methylthiobutyrate -> 2-Oxoglutarate + L-Methionine  (cytosol)

9. 4-aminobutyrate transaminase, EC 2.6.1.19
   4-Aminobutanoate + 2-Oxoglutarate -> L-Glutamate + Succinic semialdehyde  (cytosol)
   Genes: SA_RS13720

10. N-acetylglutamate synthase, EC 2.3.1.1
   L-Glutamate + Acetyl-CoA -> H+ + N-Acetyl-L-glutamate + Coenzyme A  (cytosol)
   Genes: SA_RS01060

11. acetylglutamate kinase, EC 2.7.2.8
   ATP + N-Acetyl-L-glutamate -> ADP + N-Acetyl-L-glutamyl 5-phosphate  (cytosol)
   Genes: SA_RS01055

12. N-acetyl-g-glutamyl-phosphate reductase, EC 1.2.1.38
   Phosphate + N-Acetyl-L-glutamate 5-semialdehyde + Nicotinamide adenine dinucleotide phosphate <-> Nicotinamide adenine dinucleotide phosphate - reduced + H+ + N-Acetyl-L-glutamyl 5-phosphate  (cytosol)
   Genes: argC

13. acetylornithine transaminase, EC 2.6.1.11
   N2-Acetyl-L-ornithine + 2-Oxoglutarate <-> L-Glutamate + N-Acetyl-L-glutamate 5-semialdehyde  (cytosol)
   Genes: SA_RS01070

14. succinate-semialdehyde dehydrogenase (NADP), EC 1.2.1.16, 1.2.1.79
   H2O + Succinic semialdehyde + Nicotinamide adenine dinucleotide phosphate -> Nicotinamide adenine dinucleotide phosphate - reduced + 2 H+ + Succinate  (cytosol)
   Genes: SA_RS11060

15. R ornithine - transaminase, EC 2.6.1.13
   2-Oxoglutarate + Ornithine -> L-Glutamate + L-Glutamate 5-semialdehyde  (cytosol)
   Genes: rocD

16. R 2 3 diketo 5 methylthio 1 phosphopentane degradation - reaction
   3 H2O + 2,3-diketo-5-methylthio-1-phosphopentane -> Phosphate + 2-keto-4-methylthiobutyrate + 6 H+ + Formate  (cytosol)

17. carbamoyl-phosphate synthase (glutamine-hydrolysing), EC 6.3.5.5
   H2O + 2 ATP + L-Glutamine + Bicarbonate -> Carbamoyl phosphate + L-Glutamate + 2 H+ + 2 ADP + Phosphate  (cytosol)
   Genes: SA_RS05945 and SA_RS05940

18. ornithine carbamoyltransferase, EC 2.1.3.3
   Carbamoyl phosphate + Ornithine <-> Phosphate + H+ + L-Citrulline  (cytosol)
   Genes: SA_RS13915 or SA_RS05760

19. argininosuccinate synthase, EC 6.3.4.5
   L-Citrulline + L-Aspartate + ATP -> Diphosphate + H+ + N(omega)-(L-Arginino)succinate + AMP  (cytosol)
   Genes: SA_RS04675

20. argininosuccinate lyase, EC 4.3.2.1
   N(omega)-(L-Arginino)succinate <-> Fumarate + L-Arginine  (cytosol)
   Genes: SA_RS04670

21. arginine decarboxylase, EC 4.1.1.19
   H+ + L-Arginine -> Agmatine + CO2  (cytosol)
   Genes: SA_RS02530

22. agmatinase, EC 3.5.3.11
   H2O + Agmatine -> Urea + Putrescine  (cytosol)
   Genes: SA_RS11290

23. ornithine cyclodeaminase, EC 4.3.1.12
   Ornithine -> L-Proline + Ammonium  (cytosol)
   Genes: SA_RS00720

24. Proline dehydrogenase, EC 1.5.-.-, 1.5.99.8
   L-Proline + Flavin adenine dinucleotide oxidized -> 1-Pyrroline-5-carboxylate + H+ + Flavin adenine dinucleotide reduced  (cytosol)
   Genes: SA_RS08935

25. 1-pyrroline-5-carboxylate dehydrogenase, EC 1.2.1.88, 1.5.1.12
   2 H2O + 1-Pyrroline-5-carboxylate + Nicotinamide adenine dinucleotide -> L-Glutamate + H+ + Nicotinamide adenine dinucleotide - reduced  (cytosol)
   Genes: SA_RS13420

26. pyrroline-5-carboxylate reductase, EC 1.5.1.2
   Nicotinamide adenine dinucleotide phosphate - reduced + 2 H+ + 1-Pyrroline-5-carboxylate -> L-Proline + Nicotinamide adenine dinucleotide phosphate  (cytosol)
   Genes: SA_RS07560

27. Ornithine Decarboxylase, EC 4.1.1.17
   H+ + Ornithine -> CO2 + Putrescine  (cytosol)
   Genes: SA_RS02530

Subsystem: Arginine and proline metabolism